Ubiquinone and other terpenoid-quinone biosynthesis - Escherichia coli O6:K15:H31 536 (UPEC)
KEGG pathway ecp00130
Organism: Escherichia coli O6:K15:H31 536 (UPEC) (Prokaryotes > Bacteria > Enterobacteria > Escherichia)
Projected from a reference pathway through KEGG orthologs, so not all of it need apply to this organism.
Class: Metabolism > Metabolism of cofactors and vitamins

Ubiquinone (UQ), also called coenzyme Q, and plastoquinone (PQ) are electron carriers in oxidative phosphorylation and photosynthesis, respectively. The quinoid nucleus of ubiquinone is derived from the shikimate pathway; 4-hydroxybenzoate is directly formed from chorismate in bacteria, while it can be formed from either chorismate or tyrosine in yeast. The following biosynthesis of terpenoid moiety involves reactions of prenylation, decarboxylation, and three hydroxylations alternating with three methylations. The order of these reactions are somewhat different between bacteria and yeast. Phylloquinone (vitamin K1), menaquinone (vitamin K2), and tocopherol (vitamin E) are fat-soluble vitamins. Phylloquinone is a compound present in all photosynthetic plants serving as a cofactor for photosystem I-mediated electron transport. Menaquinone is an obligatory component of the electron-transfer pathway in bacteria.

Menaquinone biosynthesis, chorismate (+ polyprenyl-PP) => menaquinol (module M00116, complete in this genome):
(1) Chorismate <=> Isochorismate (R01717, EC 5.4.4.2). Catalysed by isochorismate synthase: ECP_0625; menaquinone-specific isochorismate synthase: ECP_2309.
(2) Isochorismate => 2-Succinyl-5-enolpyruvyl-6-hydroxy-3-cyclohexene-1-carboxylate. Isochorismate + 2-Oxoglutarate <=> 2-Succinyl-5-enolpyruvyl-6-hydroxy-3-cyclohexene-1-carboxylate + CO2 (R08165, EC 2.2.1.9). Catalysed by 2-succinyl-5-enolpyruvyl-6-hydroxy-3-cyclohexene-1-carboxylate synthase: ECP_2308.
(3) 2-Succinyl-5-enolpyruvyl-6-hydroxy-3-cyclohexene-1-carboxylate => (1R,6R)-6-Hydroxy-2-succinylcyclohexa-2,4-diene-1-carboxylate. 2-Succinyl-5-enolpyruvyl-6-hydroxy-3-cyclohexene-1-carboxylate <=> (1R,6R)-6-Hydroxy-2-succinylcyclohexa-2,4-diene-1-carboxylate + Pyruvate (R08166, EC 4.2.99.20). Catalysed by 2-succinyl-6-hydroxy-2,4-cyclohexadiene-1-carboxylate synthase: ECP_2307.
(4) (1R,6R)-6-Hydroxy-2-succinylcyclohexa-2,4-diene-1-carboxylate => 2-Succinylbenzoate. 2-Succinylbenzoate + H2O <=> (1R,6R)-6-Hydroxy-2-succinylcyclohexa-2,4-diene-1-carboxylate (R04031, EC 4.2.1.113). Catalysed by o-succinylbenzoate synthase: ECP_2305.
(5) 2-Succinylbenzoate => 2-Succinylbenzoyl-CoA. ATP + 2-Succinylbenzoate + CoA <=> AMP + Diphosphate + 2-Succinylbenzoyl-CoA (R04030, EC 6.2.1.26). Catalysed by o-succinylbenzoate---CoA ligase: ECP_2304.
(6) 2-Succinylbenzoyl-CoA <=> 1,4-Dihydroxy-2-naphthoyl-CoA. 2-Succinylbenzoyl-CoA <=> 1,4-Dihydroxy-2-naphthoyl-CoA + H2O (R07263, EC 4.1.3.36). Catalysed by naphthoate synthase: ECP_2306.
(7) 1,4-Dihydroxy-2-naphthoyl-CoA => 1,4-Dihydroxy-2-naphthoate. 1,4-Dihydroxy-2-naphthoyl-CoA + H2O <=> 1,4-Dihydroxy-2-naphthoate + CoA (R07262, EC 3.1.2.28). Catalysed by 1,4-dihydroxy-2-naphthoyl-CoA hydrolase: ECP_1633.
(8) 1,4-Dihydroxy-2-naphthoate + all-trans-Polyprenyl diphosphate => Demethylmenaquinol. all-trans-Polyprenyl diphosphate + 1,4-Dihydroxy-2-naphthoate <=> Demethylmenaquinol + Diphosphate + CO2 (R10757, EC 2.5.1.74). Catalysed by 1,4-dihydroxy-2-naphthoate polyprenyltransferase: ECP_4139.
(9) Demethylmenaquinol => Menaquinol. Demethylmenaquinol + S-Adenosyl-L-methionine <=> Menaquinol + S-Adenosyl-L-homocysteine (R09736, EC 2.1.1.163). Catalysed by demethylmenaquinone methyltransferase / 2-methoxy-6-polyprenyl-1,4-benzoquinol methylase: ECP_4048.

Ubiquinone biosynthesis, prokaryotes, chorismate (+ polyprenyl-PP) => ubiquinol (module M00117, complete in this genome):
(1) Chorismate <=> 4-Hydroxybenzoate. 4-Hydroxybenzoate + Pyruvate <=> Chorismate (R01302, EC 4.1.3.40). Catalysed by chorismate lyase: ECP_4256.
(2) 4-Hydroxybenzoate + all-trans-Polyprenyl diphosphate => 4-Hydroxy-3-polyprenylbenzoate. all-trans-Polyprenyl diphosphate + 4-Hydroxybenzoate <=> 4-Hydroxy-3-polyprenylbenzoate + Diphosphate (R05000, EC 2.5.1.39). Catalysed by 4-hydroxybenzoate polyprenyltransferase: ECP_4257.
(3) 4-Hydroxy-3-polyprenylbenzoate => 2-Polyprenylphenol. 2-Polyprenylphenol + CO2 <=> 4-Hydroxy-3-polyprenylbenzoate (R04985, EC 4.1.1.98). Catalysed by 4-hydroxy-3-polyprenylbenzoate decarboxylase: ECP_4056; flavin prenyltransferase: ECP_2350.
(4) 2-Polyprenylphenol => 2-Polyprenyl-6-hydroxyphenol. 2-Polyprenylphenol + NADPH + H+ + Oxygen <=> 2-Polyprenyl-6-hydroxyphenol + NADP+ + H2O (R08768, EC 1.14.13.240). Catalysed by 2-polyprenylphenol 6-hydroxylase: ECP_2899.
(5) 2-Polyprenyl-6-hydroxyphenol => 2-Polyprenyl-6-methoxyphenol. 2-Polyprenyl-6-hydroxyphenol + S-Adenosyl-L-methionine <=> 2-Polyprenyl-6-methoxyphenol + S-Adenosyl-L-homocysteine (R08769, EC 2.1.1.222). Catalysed by 2-polyprenyl-6-hydroxyphenyl methylase / 3-demethylubiquinone-9 3-methyltransferase: ECP_2275.
(6) 2-Polyprenyl-6-methoxyphenol => 2-Methoxy-6-all-trans-polyprenyl-1,4-benzoquinol. 2-Polyprenyl-6-methoxyphenol + Oxygen <=> 2-Methoxy-6-all-trans-polyprenyl-1,4-benzoquinol + H2O (R12658, EC 1.14.13.-). Catalysed by 2-octaprenyl-6-methoxyphenol hydroxylase: ECP_2900.
(7) 2-Methoxy-6-all-trans-polyprenyl-1,4-benzoquinol => 5-Methoxy-2-methyl-3-(all-trans-polyprenyl)benzene-1,4-diol. S-Adenosyl-L-methionine + 2-Methoxy-6-all-trans-polyprenyl-1,4-benzoquinol <=> S-Adenosyl-L-homocysteine + 5-Methoxy-2-methyl-3-(all-trans-polyprenyl)benzene-1,4-diol (R09737, EC 2.1.1.201). Catalysed by demethylmenaquinone methyltransferase / 2-methoxy-6-polyprenyl-1,4-benzoquinol methylase: ECP_4048.
(8) 5-Methoxy-2-methyl-3-(all-trans-polyprenyl)benzene-1,4-diol => 3-Demethylubiquinol. 5-Methoxy-2-methyl-3-(all-trans-polyprenyl)benzene-1,4-diol + Reduced acceptor + Oxygen <=> 3-Demethylubiquinol + Acceptor + H2O (R12067, EC 1.14.99.60). Catalysed by 3-demethoxyubiquinol 3-hydroxylase: ECP_0685.
(9) 3-Demethylubiquinol => Ubiquinol. S-Adenosyl-L-methionine + 3-Demethylubiquinol <=> S-Adenosyl-L-homocysteine + Ubiquinol (R12657, EC 2.1.1.64). Catalysed by 2-polyprenyl-6-hydroxyphenyl methylase / 3-demethylubiquinone-9 3-methyltransferase: ECP_2275.

Further reactions:
  Phylloquinone => Phylloquinol. Phylloquinone + NADH + H+ <=> Phylloquinol + NAD+ (R03816, EC 1.6.5.2). Catalysed by NAD(P)H dehydrogenase (quinone): ECP_1003, ECP_2721; NAD(P)H dehydrogenase (quinone): ECP_4465.
  Links 2-Polyprenyl-3-methyl-6-methoxy-1,4-benzoquinone and 2-Polyprenyl-3-methyl-5-hydroxy-6-methoxy-1,4-benzoquinone. 2-Polyprenyl-3-methyl-6-methoxy-1,4-benzoquinone + Reduced acceptor + Oxygen <=> 2-Polyprenyl-3-methyl-5-hydroxy-6-methoxy-1,4-benzoquinone + Acceptor + H2O (R08775, EC 1.14.13.-). Catalysed by 3-demethoxyubiquinol 3-hydroxylase: ECP_0685.
  Menaquinone => Menaquinol. Menaquinone + H+ + NADH <=> Menaquinol + NAD+ (R02964, EC 1.6.5.2). Catalysed by NAD(P)H dehydrogenase (quinone): ECP_1003, ECP_2721; NAD(P)H dehydrogenase (quinone): ECP_4465.
  2-Polyprenyl-6-methoxyphenol + Oxygen <=> 2-Polyprenyl-6-methoxy-1,4-benzoquinone + H2O (R08773, EC 1.14.13.-). Catalysed by 2-octaprenyl-6-methoxyphenol hydroxylase: ECP_2900.
  2-Polyprenyl-6-methoxy-1,4-benzoquinone + S-Adenosyl-L-methionine <=> 2-Polyprenyl-3-methyl-6-methoxy-1,4-benzoquinone + S-Adenosyl-L-homocysteine (R08774). Catalysed by demethylmenaquinone methyltransferase / 2-methoxy-6-polyprenyl-1,4-benzoquinol methylase: ECP_4048.

Modules complete in this genome:
  Menaquinone biosynthesis, chorismate (+ polyprenyl-PP) => menaquinol (M00116)
  Ubiquinone biosynthesis, prokaryotes, chorismate (+ polyprenyl-PP) => ubiquinol (M00117)
  Ubiquinone biosynthesis, O2-independent, prokaryotes, chorismate (+ polyprenyl-PP) => ubiquinol (M00989)
